Pseudomonas_fluorescens_PfO-1_SEED_model (yw595/SEED): Reactions with no subsystem (part 1 of 4)
Organism: Pseudomonas fluorescens
666 reactions and 470 genes.

1. PIt8 (rxn05313), EC 2.A.58.-.-
   Phosphate [extracellular] + 3 Na+_Na [extracellular] ⇌ Phosphate [cytosol] + 3 Na+_Na [cytosol]
   Genes: peg.21

2. GLUt4i (rxn05298)
   L-Glutamate [extracellular] + Na+_Na [extracellular] ⇌ L-Glutamate [cytosol] + Na+_Na [cytosol]
   Genes: peg.5169

3. aminopeptidase (rxn12634)
   H2O + gly-glu-L ⇌ L-Glutamate + Glycine  (cytosol)
   Genes: (peg.1046) or (peg.1157) or (peg.2425) or (peg.2644)

4. 4-Aminobutanoate:2-oxoglutarate aminotransferase (rxn01204), EC 2.6.1.19
   2-Oxoglutarate + GABA ⇌ L-Glutamate + 4-Oxobutanoate  (cytosol)
   Genes: peg.382

5. glutathione hydralase (periplasmic) (rxn00350), EC 2.3.2.2
   H2O + GSH ⇌ L-Glutamate + Cys-Gly  (cytosol)
   Genes: (peg.4030) or (peg.4614)

6. (5-Glutamyl)-peptide:amino-acid 5-glutamyltransferase (rxn02791), EC 2.3.2.2
   L-Glutamate + L-3-Cyanoalanine ⇌ H2O + gamma-Glutamyl-beta-cyanoalanine  (cytosol)
   Genes: (peg.4030) or (peg.4614)

7. aminopeptidase (rxn12640)
   H2O + ala-L-glu-L ⇌ L-Glutamate + L-Alanine  (cytosol)
   Genes: (peg.1046) or (peg.1157) or (peg.2425) or (peg.2644)

8. GLUt2 (rxn05297)
   L-Glutamate [extracellular] + H+ [extracellular] ⇌ L-Glutamate [cytosol] + H+ [cytosol]
   Genes: peg.29

9. (5-Glutamyl)-peptide:amino-acid 5-glutamyltransferase (rxn02792), EC 2.3.2.2
   L-Glutamate + H+ + L-3-Cyanoalanine → H2O + CO2 + gamma-Glutamyl-3-aminopropiononitrile  (cytosol)
   Genes: (peg.4030) or (peg.4614)

10. 4-Hydroxy-L-glutamate:2-oxoglutarate aminotransferase (rxn02339), EC 2.6.1.23
   2-Oxoglutarate + 4-Hydroxy-L-glutamate ⇌ L-Glutamate + 4-Hydroxy-2-oxoglutarate  (cytosol)
   Genes: (peg.1316) or (peg.1814)

11. 10-Formyltetrahydrofolate:L-glutamate ligase (ADP-forming) (rxn01210), EC 6.3.2.12
   ATP + L-Glutamate + 10-Formyltetrahydrofolate → ADP + Phosphate + H+ + 10-Formyl-THF-L-glutamate  (cytosol)
   Genes: peg.2218

12. Biomass (bio00181)
   34.7965 H2O + 40.1701 ATP + 0.00556904 NAD + 0.00556904 NADP + 0.00556904 CoA + 0.00556904 FAD + 0.00556904 Pyridoxal phosphate + 0.00556904 S-Adenosyl-L-methionine + 0.256013 L-Glutamate + 0.00556904 Mn2+ + 0.595803 Glycine + 0.00556904 Zn2+ + 0.500058 L-Alanine + 0.209101 GTP + 0.333546 L-Lysine + 0.234679 L-Aspartate + 0.00556904 Sulfate + 0.288275 L-Arginine + 0.129877 CTP + 0.256013 L-Glutamine + 0.209702 L-Serine + 0.00556904 Cu2+ + 0.149341 L-Methionine + 0.140267 UTP + 0.00556904 Ca2+ + 0.0551573 L-Tryptophan + 0.180562 L-Phenylalanine + 0.134251 L-Tyrosine + 0.0889802 L-Cysteine + 0.00556904 Cl- + 0.438657 L-Leucine + 0.00927442 dATP + 0.0926226 L-Histidine + 0.215426 L-Proline + 0.234679 L-Asparagine + 0.00556904 Co2+ + 0.411598 L-Valine + 0.246647 L-Threonine + 0.00556904 Calomide + 0.00556904 K+ + 0.00556904 Riboflavin + 0.0142175 dGTP + 0.00556904 Mg_Mg + 0.00556904 Spermidine + 0.282551 L-Isoleucine + 0.0142175 dCTP + 0.00927442 TTP + 0.0290879 Bactoprenyl diphosphate + 0.00556904 Fe2+ + 0.00556904 fe3 + 0.00556904 ACP + 0.00556904 2-Demethylmenaquinone 8 + 0.0290879 core oligosaccharide lipid A + 0.00556904 Menaquinone 8 + 0.010648 phosphatidylethanolamine dioctadecanoyl + 0.010648 Phosphatidylglycerol dioctadecanoyl + 0.0290879 Peptidoglycan polymer (n subunits) + 0.010648 Diisoheptadecanoylphosphatidylethanolamine + 0.010648 Dianteisoheptadecanoylphosphatidylethanolamine + 0.010648 Diisoheptadecanoylphosphatidylglycerol + 0.010648 Dianteisoheptadecanoylphosphatidylglycerol + 0.010648 Stearoylcardiolipin (B. subtilis) + 0.010648 Isoheptadecanoylcardiolipin (B. subtilis) + 0.010648 Anteisoheptadecanoylcardiolipin (B. subtilis) + Protein biosynthesis + DNA replication + RNA transcription → 40 ADP + 39.9944 Phosphate + 0.602399 PPi + 40 H+ + 0.00556904 Dimethylbenzimidazole + 0.00556904 Cobinamide + Biomass + 0.00556904 apo-ACP + 0.0290879 Peptidoglycan polymer (n-1 subunits)  (cytosol)
   Genes: UNIVERSAL

13. Peptidoglycan subunit synthesis (rxn10199)
   Undecaprenyl-diphospho-N-acetylmuramoyl--N-acetylglucosamine-L-ala-D-glu-meso-2-6-diaminopimeloyl-D-ala-D-ala + Peptidoglycan polymer (n-1 subunits) ⇌ Bactoprenyl diphosphate + Peptidoglycan polymer (n subunits)  (cytosol)
   Genes: (peg.2000) or (peg.4722)

14. aminopeptidase (rxn12636)
   H2O + H+ + met-L-ala-L ⇌ L-Alanine + L-Methionine  (cytosol)
   Genes: (peg.1046) or (peg.1157) or (peg.2425) or (peg.2644)

15. aminopeptidase (rxn12644)
   H2O + ala-L-Thr-L ⇌ L-Alanine + L-Threonine  (cytosol)
   Genes: (peg.1046) or (peg.1157) or (peg.2425) or (peg.2644)

16. aminopeptidase (rxn12642), EC 3.4.13.18
   H2O + Ala-His ⇌ L-Alanine + L-Histidine  (cytosol)
   Genes: (peg.1046) or (peg.1157) or (peg.2425) or (peg.2644)

17. aminopeptidase (rxn12639), EC 3.4.13.18
   H2O + Ala-Gln ⇌ L-Alanine + L-Glutamine  (cytosol)
   Genes: (peg.1046) or (peg.1157) or (peg.2425) or (peg.2644)

18. UDP-N-acetylmuramate:L-alanine ligase (ADP-forming) (rxn02286), EC 6.3.2.8
   ATP + L-Alanine + UDP-MurNAc → ADP + Phosphate + H+ + UDP-N-acetylmuramoyl-L-alanine  (cytosol)
   Genes: peg.4320

19. UDP-N-acetylmuramoyl-L-alanine:D-glutamate ligase(ADP-forming) (rxn02008), EC 6.3.2.9
   ATP + D-Glutamate + UDP-N-acetylmuramoyl-L-alanine → ADP + Phosphate + H+ + UDP-N-acetylmuramoyl-L-alanyl-D-glutamate  (cytosol)
   Genes: peg.4323

20. (2-Aminoethyl)phosphonate:pyruvate aminotransferase (rxn02900), EC 2.6.1.37
   Pyruvate + Ciliatine ⇌ L-Alanine + Phosphonoacetaldehyde  (cytosol)
   Genes: peg.2963

21. aminopeptidase (rxn12643), EC 3.4.13.18
   H2O + Ala-Leu ⇌ L-Alanine + L-Leucine  (cytosol)
   Genes: (peg.1046) or (peg.1157) or (peg.2425) or (peg.2644)

22. aminopeptidase (rxn12641), EC 3.4.13.18
   H2O + L-alanylglycine ⇌ Glycine + L-Alanine  (cytosol)
   Genes: (peg.1046) or (peg.1157) or (peg.2425) or (peg.2644)

23. Gly-Phe aminopeptidase (rxn12846), EC 3.4.11.2
   H2O + Gly-Phe ⇌ Glycine + L-Phenylalanine  (cytosol)
   Genes: (peg.1046) or (peg.1157) or (peg.2425) or (peg.2644)

24. aminopeptidase (rxn12637), EC 3.4.13.18
   H2O + gly-asp-L ⇌ Glycine + L-Aspartate  (cytosol)
   Genes: (peg.1046) or (peg.1157) or (peg.2425) or (peg.2644)

25. Gly-Cys aminopeptidase (rxn12844), EC 3.4.11.2
   H2O + Gly-Cys ⇌ Glycine + L-Cysteine  (cytosol)
   Genes: (peg.1046) or (peg.1157) or (peg.2425) or (peg.2644)

26. aminopeptidase (rxn12645)
   H2O + gly-asn-L ⇌ Glycine + L-Asparagine  (cytosol)
   Genes: (peg.1046) or (peg.1157) or (peg.2425) or (peg.2644)

27. Gly-Try aminopeptidase (rxn12847), EC 3.4.11.2
   H2O + Gly-Tyr ⇌ Glycine + L-Tyrosine  (cytosol)
   Genes: (peg.1046) or (peg.1157) or (peg.2425) or (peg.2644)

28. aldehyde dehydrogenase (aminoacetaldehyde, NAD) (rxn05735)
   H2O + NAD + Aminoacetaldehyde ⇌ NADH + Glycine + 2 H+  (cytosol)
   Genes: (peg.1347) or (peg.1508) or (peg.2634) or (peg.5094) or (peg.5144) or (peg.5328) or (peg.5735)

29. Gly-Leu aminopeptidase (rxn12845), EC 3.4.11.2
   H2O + Gly-Leu ⇌ Glycine + L-Leucine  (cytosol)
   Genes: (peg.1046) or (peg.1157) or (peg.2425) or (peg.2644)

30. aminopeptidase (rxn12635), EC 3.4.13.18
   H2O + Gly-Met ⇌ Glycine + L-Methionine  (cytosol)
   Genes: (peg.1046) or (peg.1157) or (peg.2425) or (peg.2644)

31. membrane alanyl aminopeptidase (rxn00650), EC 3.4.11.2
   H2O + Cys-Gly ⇌ Glycine + L-Cysteine  (cytosol)
   Genes: (peg.1046) or (peg.1157) or (peg.2425) or (peg.2644)

32. aminopeptidase (rxn12646), EC 3.4.13.18
   H2O + Gly-Gln ⇌ Glycine + L-Glutamine  (cytosol)
   Genes: (peg.1046) or (peg.1157) or (peg.2425) or (peg.2644)

33. Aminoacetic acid:oxygen oxidoreductase (deaminating) (rxn00269), EC 1.4.3.3
   H2O + O2 + Glycine → NH3 + H2O2 + Glyoxalate  (cytosol)
   Genes: peg.4846

34. aldehyde dehydrogenase (glyoxylate, NAD) (rxn05734)
   H2O + NAD + Glyoxalate ⇌ NADH + 2 H+ + Oxalate  (cytosol)
   Genes: (peg.1347) or (peg.1508) or (peg.2634) or (peg.5094) or (peg.5144) or (peg.5328) or (peg.5735)

35. Glycolate oxidase (rxn08655)
   Glycolate + Ubiquinone-8 ⇌ Glyoxalate + Ubiquinol-8  (cytosol)
   Genes: peg.2434 and peg.2435 and peg.2436

36. Glyoxylate carboxy-lyase (dimerizing) (rxn00010), EC 4.1.1.47
   2 Glyoxalate + H+ → CO2 + Tartronate semialdehyde  (cytosol)
   Genes: peg.1676

37. (R)-Glycerate:NADP+ oxidoreductase (rxn01281), EC 1.1.1.60
   NADP + Glycerate ⇌ NADPH + H+ + Tartronate semialdehyde  (cytosol)
   Genes: (peg.1674) or (peg.575)

38. Hydroxypyruvate ketol-isomerase (rxn01015), EC 5.3.1.22
   Hydroxypyruvate ⇌ Tartronate semialdehyde  (cytosol)
   Genes: peg.1675

39. Carbon-dioxide:L-glutamine amido-ligase (ADP-forming, (rxn00414), EC 6.3.5.5
   H2O + 2 ATP + L-Glutamine + H2CO3 → 2 ADP + Phosphate + L-Glutamate + H+ + Carbamoylphosphate  (cytosol)
   Genes: peg.823 and peg.824

40. Carbamoyl-phosphate:L-aspartate carbamoyltransferase (rxn01018), EC 2.1.3.2
   L-Aspartate + Carbamoylphosphate → Phosphate + 2 H+ + N-Carbamoyl-L-aspartate  (cytosol)
   Genes: peg.4982

41. (S)-Dihydroorotate amidohydrolase (rxn01465), EC 3.5.2.3
   H2O + S-Dihydroorotate ⇌ H+ + N-Carbamoyl-L-aspartate  (cytosol)
   Genes: (peg.4677) or (peg.4983) or (peg.5502)

42. thiazole phosphate synthesis (rxn09310)
   ATP + L-Tyrosine + L-Cysteine + 1-deoxy-D-xylulose5-phosphate → H2O + CO2 + PPi + AMP + L-Alanine + 4-Methyl-5--2-phosphoethyl-thiazole + 4-Hydroxy-benzylalcohol  (cytosol)
   Genes: (peg.1149 and peg.1942 and peg.5081 and peg.5156) or (peg.1942 and peg.3959 and peg.5081 and peg.5156) or (peg.1942 and peg.4221 and peg.5081 and peg.5156) or (peg.1942 and peg.5081 and peg.5156 and peg.581)

43. aminopeptidase (rxn12633), EC 3.4.13.18
   H2O + ala-L-asp-L ⇌ L-Alanine + L-Aspartate  (cytosol)
   Genes: (peg.1046) or (peg.1157) or (peg.2425) or (peg.2644)

44. Aspartate-H+ symport (rxn05217)
   L-Aspartate [extracellular] + H+ [extracellular] ⇌ L-Aspartate [cytosol] + H+ [cytosol]
   Genes: peg.29

45. L-Aspartic acid:oxygen oxidoreductase (deaminating) (rxn00262), EC 1.4.3.2
   H2O + O2 + L-Aspartate → NH3 + H2O2 + Oxaloacetate  (cytosol)
   Genes: peg.710

46. Malate dehydrogenase (ubiquinone 8 as acceptor) (rxn08900), EC 1.1.5.4, 1.1.99.16
   L-Malate + Ubiquinone-8 ⇌ Oxaloacetate + Ubiquinol-8  (cytosol)
   Genes: (peg.1544) or (peg.4520)

47. L-methionine:oxidized-thioredoxin S-oxidoreductase (rxn06077), EC 1.8.4.13
   H2O + L-Methionine + trdox ⇌ L-Methionine S-oxide + trdrd  (cytosol)
   Genes: peg.1478

48. 2'-Deoxycytidine diphosphate:oxidized-thioredoxin 2'-oxidoreductase (rxn06076), EC 1.17.4.1
   CDP + trdrd → H2O + dCDP + trdox  (cytosol)
   Genes: (peg.4688) or (peg.4906)

49. Ribonucleotide reductase: GDP (rxn05233), EC 1.17.4.1
   GDP + trdrd → H2O + dGDP + trdox  (cytosol)
   Genes: (peg.4688) or (peg.4906)

50. ATP:nucleoside-diphosphate phosphatransferase (rxn01353), EC 2.7.4.6
   ATP + dGDP ⇌ ADP + dGTP  (cytosol)
   Genes: peg.4144

51. Ribonucleotide reductase: ADP (rxn05231), EC 1.17.4.1
   ADP + trdrd → H2O + dADP + trdox  (cytosol)
   Genes: (peg.4688) or (peg.4906)

52. guanylate kinase (GMP:dATP) (rxn09562), EC 2.7.4.8
   dATP + GMP ⇌ GDP + dADP  (cytosol)
   Genes: (peg.4206) or (peg.4804)

53. ATP:nucleoside-diphosphate phosphatransferase (rxn00839), EC 2.7.4.6
   ATP + dADP ⇌ ADP + dATP  (cytosol)
   Genes: peg.4144

54. 2'-Deoxyuridine 5'-diphosphate:oxidized-thioredoxin (rxn06075), EC 1.17.4.1
   UDP + trdrd → H2O + dUDP + trdox  (cytosol)
   Genes: (peg.4688) or (peg.4906)

55. ATP:dTMP phosphotransferase (rxn01517), EC 2.7.4.4
   ATP + dUMP ⇌ ADP + dUDP  (cytosol)
   Genes: peg.1160

56. hydrogen peroxide reductase (thioredoxin) (rxn09296), EC 1.11.1.-
   H2O2 + trdrd → 2 H2O + trdox  (cytosol)
   Genes: (peg.2107) or (peg.2546) or (peg.5552)

57. Branched chain amino acid:H+ symporter (Leucine) (rxn05243)
   H+ [extracellular] + L-Leucine [extracellular] ⇌ H+ [cytosol] + L-Leucine [cytosol]
   Genes: peg.1697

58. TYRt6 (rxn05301), EC 2.A.3.1.-
   H+ [extracellular] + L-Tyrosine [extracellular] ⇌ H+ [cytosol] + L-Tyrosine [cytosol]
   Genes: peg.1312

59. PHEt6 (rxn05306), EC 2.A.3.1.-
   L-Phenylalanine [extracellular] + H+ [extracellular] ⇌ L-Phenylalanine [cytosol] + H+ [cytosol]
   Genes: peg.1312

60. 2-Phosphonoacetaldehyde phosphonohydrolase (rxn00537), EC 3.11.1.1
   H2O + Phosphonoacetaldehyde → Phosphate + Acetaldehyde  (cytosol)
   Genes: peg.2964

61. Succinate-semialdehyde:NADP+ oxidoreductase (rxn00509), EC 1.2.1.16, 1.2.1.79
   H2O + NADP + 4-Oxobutanoate ⇌ NADPH + Succinate + 2 H+  (cytosol)
   Genes: (peg.2720) or (peg.381)

62. fumarate reductase (rxn08527), EC 1.3.99.1
   Fumarate + Menaquinol 8 ⇌ Succinate + Menaquinone 8  (cytosol)
   Genes: peg.1688 and peg.1689 and peg.1690 and peg.1691

63. succinate transporter in/out via proton symport (rxn05654), EC 2.A.56.-.-
   Succinate [extracellular] + H+ [extracellular] ⇌ Succinate [cytosol] + H+ [cytosol]
   Genes: (peg.2513) or (peg.3561) or (peg.3724) or (peg.4964)

64. succinate transport via proton symport (2 H) (rxn10154)
   Succinate [extracellular] + 2 H+ [extracellular] ⇌ Succinate [cytosol] + 2 H+ [cytosol]
   Genes: peg.4494

65. fumarate reductase (rxn08528), EC 1.3.99.1
   Fumarate + 2-Demethylmenaquinol 8 ⇌ Succinate + 2-Demethylmenaquinone 8  (cytosol)
   Genes: peg.1688 and peg.1689 and peg.1690 and peg.1691

66. Succinate-semialdehyde:NAD+ oxidoreductase (rxn00508), EC 1.2.1.24
   H2O + NAD + 4-Oxobutanoate ⇌ NADH + Succinate + 2 H+  (cytosol)
   Genes: peg.2720

67. succinate dehydrogenase (irreversible) (rxn09272), EC 1.3.99.1
   Succinate + Ubiquinone-8 ⇌ Fumarate + Ubiquinol-8  (cytosol)
   Genes: peg.1688 and peg.1689 and peg.1690 and peg.1691

68. fumarate transport in/out via proton symport (rxn05561), EC 2.A.56.-.-
   H+ [extracellular] + Fumarate [extracellular] ⇌ H+ [cytosol] + Fumarate [cytosol]
   Genes: (peg.2513) or (peg.3561) or (peg.3724) or (peg.4964)

69. Fumarate transport via proton symport (2 H) (rxn10152)
   2 H+ [extracellular] + Fumarate [extracellular] ⇌ 2 H+ [cytosol] + Fumarate [cytosol]
   Genes: peg.4494

70. NADH dehydrogenase (demethylmenaquinone-8 & 0 protons) (rxn08976), EC 1.6.5.2, 1.6.5.3
   NADH + H+ + 2-Demethylmenaquinone 8 → NAD + 2-Demethylmenaquinol 8  (cytosol)
   Genes: (peg.1341) or (peg.4839)

71. Glycolate oxidase (rxn08657)
   Glycolate + 2-Demethylmenaquinone 8 → Glyoxalate + 2-Demethylmenaquinol 8  (cytosol)
   Genes: peg.2434 and peg.2435 and peg.2436

72. glycerol-3-phosphate dehydrogenase (demethylmenaquinone-8) (rxn08558), EC 1.1.5.3, 1.1.99.5
   Glycerol-3-phosphate + 2-Demethylmenaquinone 8 → Glycerone-phosphate + 2-Demethylmenaquinol 8  (cytosol)
   Genes: peg.5517

73. D-Fructose 1-phosphate D-glyceraldehyde-3-phosphate-lyase (rxn01870), EC 4.1.2.13
   D-fructose-1-phosphate ⇌ Glycerone-phosphate + D-Glyceraldehyde  (cytosol)
   Genes: peg.4762

74. Phosphoenolpyruvate:glycerone phosphotransferase (rxn00745), EC 2.7.1.121
   Phosphoenolpyruvate + Glycerone ⇌ Pyruvate + Glycerone-phosphate  (cytosol)
   Genes: peg.910 and peg.1061 and peg.850 and peg.1061

75. Glucose-phosphotransferase (PTS) system (rxn05226)
   D-Glucose [extracellular] + Phosphoenolpyruvate [cytosol] ⇌ Pyruvate [cytosol] + D-glucose-6-phosphate [cytosol]
   Genes: peg.1061 and peg.910 and peg.850

76. D-fructose transport via PEP:Pyr PTS (rxn05560)
   Phosphoenolpyruvate [cytosol] + D-Fructose [extracellular] ⇌ Pyruvate [cytosol] + D-fructose-1-phosphate [cytosol]
   Genes: peg.850 and peg.852 and peg.910 and peg.1061 and peg.1061

77. D-Amino acid dehydrogenase (rxn08291), EC 1.4.99.1
   H2O + FAD + D-Alanine ⇌ NH3 + Pyruvate + FADH2  (cytosol)
   Genes: (peg.4871) or (peg.5727)

78. N-Acetyl-D-glucosamine transport via PEP:Pyr PTS (rxn05485)
   Phosphoenolpyruvate [cytosol] + N-Acetyl-D-glucosamine [extracellular] ⇌ Pyruvate [cytosol] + N-Acetyl-D-glucosamine 6-phosphate [cytosol]
   Genes: peg.1060 and peg.910 and peg.1061 and peg.850 and peg.1061

79. maltose transport via PEP:Pyr PTS (rxn05607)
   Phosphoenolpyruvate [cytosol] + Maltose [extracellular] ⇌ Pyruvate [cytosol] + maltose-6-phosphate [cytosol]
   Genes: peg.910 and peg.1061 and peg.850 and peg.1061

80. Galactitol transport via PEP:Pyr PTS (rxn05567)
   Phosphoenolpyruvate [cytosol] + Dulcose [extracellular] ⇌ Pyruvate [cytosol] + Galactitol 1-phosphate [cytosol]
   Genes: peg.910 and peg.1061 and peg.850 and peg.1061

81. Fructose transport via PEP:Pyr PTS (f6p generating) (rxn10175)
   Phosphoenolpyruvate [cytosol] + D-Fructose [extracellular] ⇌ Pyruvate [cytosol] + D-fructose-6-phosphate [cytosol]
   Genes: peg.910 and peg.1061 and peg.850 and peg.1061

82. D-mannose transport via PEP:Pyr PTS (rxn05610)
   Phosphoenolpyruvate [cytosol] + D-Mannose [extracellular] ⇌ Pyruvate [cytosol] + D-mannose-6-phosphate [cytosol]
   Genes: peg.910 and peg.1061 and peg.850 and peg.1061

83. D-glucosamine transport via PEP:Pyr PTS (rxn05569)
   Phosphoenolpyruvate [cytosol] + GLUM [extracellular] ⇌ Pyruvate [cytosol] + D-Glucosamine phosphate [cytosol]
   Genes: peg.910 and peg.1061 and peg.850 and peg.1061

84. N-acetyl-D-mannosamine transport via PTS (rxn10183)
   Phosphoenolpyruvate [cytosol] + N-Acetyl-D-mannosamine [extracellular] ⇌ Pyruvate [cytosol] + N-Acetylmannosamine 6-phosphate [cytosol]
   Genes: peg.910 and peg.1061 and peg.850 and peg.1061

85. mannitol transport via PEP:Pyr PTS (rxn05617)
   Phosphoenolpyruvate [cytosol] + D-Mannitol [extracellular] ⇌ Pyruvate [cytosol] + D-mannitol-1-phosphate [cytosol]
   Genes: peg.910 and peg.1061 and peg.850 and peg.1061

86. sucrose transport via PEP:Pyr PTS (rxn05655)
   Phosphoenolpyruvate [cytosol] + Sucrose [extracellular] ⇌ Pyruvate [cytosol] + 6-Phosphosucrose [cytosol]
   Genes: peg.910 and peg.1061 and peg.850 and peg.1061

87. trehalose transport via PEP:Pyr PTS (rxn02005), EC 2.7.1.69
   Phosphoenolpyruvate [cytosol] + TRHL [extracellular] ⇌ Pyruvate [cytosol] + Trehalose 6-phosphate [cytosol]
   Genes: peg.910 and peg.1061 and peg.850 and peg.1061

88. D-sorbitol transport via PEP:Pyr PTS (rxn10184)
   Phosphoenolpyruvate [cytosol] + Sorbitol [extracellular] ⇌ Pyruvate [cytosol] + Sorbitol 6-phosphate [cytosol]
   Genes: peg.910 and peg.1061 and peg.850 and peg.1061

89. alpha-D-Glucose 6-phosphate ketol-isomerase (rxn01977), EC 5.1.3.15
   D-glucose-6-phosphate ⇌ beta-D-Glucose 6-phosphate  (cytosol)
   Genes: peg.4743

90. alpha-D-Glucose 1-phosphate 1,6-phosphomutase (rxn00704), EC 5.4.2.5
   Glucose-1-phosphate ⇌ D-glucose-6-phosphate  (cytosol)
   Genes: (peg.3285) or (peg.4200)

91. S-adenosylmethione:2-demethylmenaquinone methyltransferase (rxn10094)
   S-Adenosyl-L-methionine + 2-Demethylmenaquinone 8 → S-Adenosyl-homocysteine + H+ + Menaquinone 8  (cytosol)
   Genes: peg.1983

92. Methyltransferase (rxn11944), EC 2.1.1.-
   S-Adenosyl-homocysteine + H+ + 5-Methyltetrahydropteroyltri-L-glutamate ⇌ S-Adenosyl-L-methionine + Tetrahydropteroyltri-L-glutamate  (cytosol)
   Genes: peg.5584

93. Biotin synthase (rxn08180), EC 2.8.1.6
   S-Adenosyl-L-methionine + S + Dethiobiotin → L-Methionine + H+ + BIOT + 5'-Deoxyadenosine  (cytosol)
   Genes: peg.4360

94. 3-demethylubiquinone-9 3-o-methyltransferase (rxn11946), EC 2.1.1.64
   S-Adenosyl-L-methionine + 2-Octaprenyl-3-methyl-5-hydroxy-6-methoxy-1,4-benzoquinone ⇌ S-Adenosyl-homocysteine + Ubiquinone-8  (cytosol)
   Genes: peg.2542

95. S-adenosyl-L-methionine:(E)-prop-1-ene-1,2,3-tricarboxylate (rxn04016), EC 2.1.1.144
   S-Adenosyl-L-methionine + trans-Aconitate ⇌ S-Adenosyl-homocysteine + (E)-3-(Methoxycarbonyl)pent-2-enedioate  (cytosol)
   Genes: (peg.603) or (peg.669)

96. NADH dehydrogenase (menaquinone-8 & 0 protons) (rxn08971), EC 1.6.5.3
   NADH + H+ + Menaquinone 8 → NAD + Menaquinol 8  (cytosol)
   Genes: (peg.1341) or (peg.4839)

97. cytochrome oxidase bd (menaquinol-8: 2 protons) (rxn10806)
   0.5 O2 [cytosol] + 2 H+ [cytosol] + Menaquinol 8 [cytosol] → H2O [cytosol] + 2 H+ [extracellular] + Menaquinone 8 [cytosol]
   Genes: (peg.1688) or (peg.4236 and peg.4237 and peg.4238 and peg.4239) or (peg.4338 and peg.4339)

98. Nitrate reductase (Menaquinol-8) (rxn10121)
   2 H+ [cytosol] + Nitrate [cytosol] + Menaquinol 8 [cytosol] ⇌ H2O [cytosol] + 2 H+ [extracellular] + Nitrite [cytosol] + Menaquinone 8 [cytosol]
   Genes: peg.1880 and peg.1882

99. ammonium-hydroxide:NAD(P)+ oxidoreductase (rxn00569), EC 1.7.1.4
   3 NADPH + 5 H+ + Nitrite → 2 H2O + 3 NADP + NH3  (cytosol)
   Genes: peg.1881 and peg.1882

100. ammonium-hydroxide:NADP+ oxidoreductase (rxn00568), EC 1.7.1.4
   3 NADH + 5 H+ + Nitrite → 2 H2O + 3 NAD + NH3  (cytosol)
   Genes: peg.1880 and peg.1881 and peg.1882

101. Nitrate reductase (Ubiquinol-8) (rxn10120), EC 1.7.99.4
   2 H+ [cytosol] + Nitrate [cytosol] + Ubiquinol-8 [cytosol] ⇌ H2O [cytosol] + 2 H+ [extracellular] + Nitrite [cytosol] + Ubiquinone-8 [cytosol]
   Genes: peg.1880

102. nitrite transport in via proton symport (rxn05625)
   H+ [extracellular] + Nitrite [extracellular] ⇌ H+ [cytosol] + Nitrite [cytosol]
   Genes: peg.1884

103. Malate dehydrogenase (menaquinone 8 as acceptor) (rxn08901), EC 1.1.99.16
   L-Malate + Menaquinone 8 → Oxaloacetate + Menaquinol 8  (cytosol)
   Genes: (peg.1544) or (peg.4520)

104. Glycolate oxidase (rxn08656)
   Glycolate + Menaquinone 8 → Glyoxalate + Menaquinol 8  (cytosol)
   Genes: peg.2434 and peg.2435 and peg.2436

105. glycerol-3-phosphate dehydrogenase (menaquinone-8) (rxn08557), EC 1.1.99.5
   Glycerol-3-phosphate + Menaquinone 8 → Glycerone-phosphate + Menaquinol 8  (cytosol)
   Genes: peg.5517

106. dihydroorotic acid (menaquinone-8) (rxn08336), EC 1.3.3.1
   S-Dihydroorotate + Menaquinone 8 → Orotate + Menaquinol 8  (cytosol)
   Genes: peg.1887

107. Orotidine-5'-phosphate:pyrophosphate phosphoribosyltransferase (rxn01362), EC 2.4.2.10
   PRPP + Orotate → PPi + Orotidylic acid  (cytosol)
   Genes: peg.4202

108. Orotidine-5'-phosphate carboxy-lyase (rxn00710), EC 4.1.1.23
   H+ + Orotidylic acid → CO2 + UMP  (cytosol)
   Genes: peg.4454

109. UDPMurAc(oyl-L-Ala-D-gamma-Glu-L-Lys-D-Ala-D-Ala):undecaprenyl- (rxn03904), EC 2.7.8.13
   Undecaprenylphosphate + UDP-N-acetylmuramoyl-L-alanyl-D-glutamyl-6-carboxy-L-lysyl-D-alanyl- D-alanine ⇌ UMP + Undecaprenyl-diphospho-N-acetylmuramoyl-L-alanyl-D-glutamyl-meso-2-6-diaminopimeloyl-D-alanyl-D-alanine  (cytosol)
   Genes: peg.4324

110. ATP:nucleoside-phosphate phosphotransferase (rxn00119), EC 2.7.4.4
   ATP + UMP ⇌ ADP + UDP  (cytosol)
   Genes: peg.1160

111. UDPMurAc(oyl-L-Ala-D-gamma-Glu-L-Lys-D-Ala-D-Ala):undecaprenyl- (rxn03903), EC 2.7.8.13
   Undecaprenylphosphate + UDPMurAc(oyl-L-Ala-D-gamma-Glu-L-Lys-D-Ala-D-Ala) ⇌ UMP + MurAc(oyl-L-Ala-D-gamma-Glu-L-Lys-D-Ala-D-Ala)-diphospho- undecaprenol  (cytosol)
   Genes: peg.4324

112. UDP-N-acetylglucosamine:undecaprenylphosphate N-acetylglucosamine -1-phosphate transferase (rxn08040), EC 2.7.8.33
   UDP-N-acetylglucosamine + Undecaprenylphosphate ⇌ UMP + Undecaprenyl diphospho N-acetyl-glucosamine  (cytosol)
   Genes: peg.3883

113. UDP-N-acetylglucosamine-N-acetylmuramyl-(pentapeptide)pyrophosphoryl-undecaprenol N-acetylglucosamine transferase (rxn03933), EC 2.4.1.227
   UDP-N-acetylglucosamine + MurAc(oyl-L-Ala-D-gamma-Glu-L-Lys-D-Ala-D-Ala)-diphospho- undecaprenol ⇌ UDP + Undecaprenyl-diphospho-N-acetylmuramoyl-(N-acetylglucosamine)-L-alanyl-gamma-D-glutamyl-L-lysyl-D-alanyl-D-alanine  (cytosol)
   Genes: peg.4321

114. Undecaprenyl-diphospho-N-acetylmuramoyl-(N-acetylglucosamine)- (rxn03407), EC 6.3.1.2
   ATP + NH3 + Undecaprenyl-diphospho-N-acetylmuramoyl-(N-acetylglucosamine)-L-alanyl-gamma-D-glutamyl-L-lysyl-D-alanyl-D-alanine → ADP + Phosphate + H+ + Undecaprenyl-diphospho-N-acetylmuramoyl-(N-acetylglucosamine)-L-alanyl-D-isoglutaminyl-L-lysyl-D-alanyl-D-alanine  (cytosol)
   Genes: peg.1940

115. UDP-N-acetylglucosamine-N-acetylmuramyl-(pentapeptide)pyrophosphoryl-undecaprenol N-acetylglucosamine transferase (rxn03408), EC 2.4.1.227
   UDP-N-acetylglucosamine + Undecaprenyl-diphospho-N-acetylmuramoyl-L-alanyl-D-glutamyl-meso-2-6-diaminopimeloyl-D-alanyl-D-alanine ⇌ UDP + Undecaprenyl-diphospho-N-acetylmuramoyl--N-acetylglucosamine-L-ala-D-glu-meso-2-6-diaminopimeloyl-D-ala-D-ala  (cytosol)
   Genes: peg.4321

116. Undecaprenyl-diphospho-N-acetylmuramoyl-(N-acetylglucosamine)- (rxn03409), EC 6.3.1.2
   ATP + NH3 + Undecaprenyl-diphospho-N-acetylmuramoyl--N-acetylglucosamine-L-ala-D-glu-meso-2-6-diaminopimeloyl-D-ala-D-ala → ADP + Phosphate + H+ + Undecaprenyl-diphospho-N-acetylmuramoyl-(N-acetylglucosamine)-L-alanyl-D-glutaminyl-meso-2,6-diaminopimeloyl-D-alanyl-D-alanine  (cytosol)
   Genes: peg.1940

117. Proton sodium antiport (rxn05209)
   H+ [cytosol] + Na+_Na [extracellular] ⇌ H+ [extracellular] + Na+_Na [cytosol]
   Genes: (peg.1081) or (peg.1152) or (peg.2882) or (peg.557)

118. Na+:proline symport (rxn05221)
   L-Proline [extracellular] + Na+_Na [extracellular] ⇌ L-Proline [cytosol] + Na+_Na [cytosol]
   Genes: peg.2117

119. EX_pro_L_e (rxn10945)
   L-Proline [extracellular] ⇌ L-Proline [cytosol]
   Genes: peg.4617

120. L-proline transport in via proton symport (rxn05638)
   H+ [extracellular] + L-Proline [extracellular] ⇌ H+ [cytosol] + L-Proline [cytosol]
   Genes: peg.4617

121. transport of malonate [extraorganism-cytosol](secondary symport) (rxn12432)
   Malonate [extracellular] + Na+_Na [extracellular] ⇌ Malonate [cytosol] + Na+_Na [cytosol]
   Genes: peg.4875 and peg.4876

122. malonate decarboxylase (rxn12206), EC 4.1.1.88, 4.1.1.89
   H+ + Malonate → CO2 + Acetate  (cytosol)
   Genes: peg.4877 and peg.4966 and peg.4967 and peg.4968 and peg.4969 and peg.4970 and peg.5073

123. glucarate transport in via proton symport (rxn05572), EC 2.A.3.1.-
   H+ [extracellular] + D-Glucarate [extracellular] ⇌ H+ [cytosol] + D-Glucarate [cytosol]
   Genes: peg.886

124. D-Glucuronolactone:NAD+ oxidoreductase (rxn02122), EC 1.2.1.3
   2 H2O + NAD + Glucurone ⇌ NADH + 3 H+ + D-Glucarate  (cytosol)
   Genes: peg.4108

125. D-glucarate hydro-lyase (rxn07845), EC 4.2.1.40
   D-Glucarate → H2O + 2-Dehydro-3-deoxy-D-glucarate  (cytosol)
   Genes: (peg.2771) or (peg.3138)

126. Lysophospholipase L2 (2-acylglycerophosphoglycerol, n-C18:1) (rxn08851), EC 3.1.1.5
   H2O + 2-Acyl-sn-glycero-3-phosphoglycerol octadec-11-enoyl ⇌ H+ + Glycerophosphoglycerol + octadecenoate  (cytosol)
   Genes: (peg.5108) or (peg.5265)

127. Lysophospholipase L1 (2-acylglycerophosphoglycerol, n-C12:0) (periplasm) (rxn08810), EC 3.1.1.5
   H2O + 1-Acyl-sn-glycero-3-phosphoglycerol dodecanoyl ⇌ H+ + ddca + Glycerophosphoglycerol  (cytosol)
   Genes: (peg.5108) or (peg.5265)

128. Lysophospholipase L1 (2-acylglycerophosphoethanolamine, n-C12:0) (periplasm) (rxn08803), EC 3.1.1.5
   H2O + 1-Acyl-sn-glycero-3-phosphoethanolamine dodecanoyl ⇌ H+ + Glycerophosphoethanolamine + ddca  (cytosol)
   Genes: (peg.5108) or (peg.5265)

129. Lysophospholipase L2 (2-acylglycerophosphoethanolamine, n-C16:1) (rxn08842), EC 3.1.1.5
   H2O + 2-Acyl-sn-glycero-3-phosphoethanolamine hexadec-9-enoyl ⇌ H+ + Glycerophosphoethanolamine + hexadecenoate  (cytosol)
   Genes: (peg.5108) or (peg.5265)

130. Lysophospholipase L1 (2-acylglycerophosphoethanolamine, n-C16:1) (periplasm) (rxn08807), EC 3.1.1.5
   H2O + 1-Acyl-sn-glycero-3-phosphoethanolamine hexadec-9-enoyl ⇌ H+ + Glycerophosphoethanolamine + hexadecenoate  (cytosol)
   Genes: (peg.5108) or (peg.5265)

131. Lysophospholipase L1 (2-acylglycerophosphoethanolamine, n-C18:1) (periplasm) (rxn08809), EC 3.1.1.5
   H2O + L-2-Lysophosphatidylethanolamine ⇌ H+ + Glycerophosphoethanolamine + octadecenoate  (cytosol)
   Genes: (peg.5108) or (peg.5265)

132. Lysophospholipase L2 (2-acylglycerophosphoethanolamine, n-C18:1) (rxn08844), EC 3.1.1.5
   H2O + 2-Acyl-sn-glycero-3-phosphoethanolamine octadec-11-enoyl ⇌ H+ + Glycerophosphoethanolamine + octadecenoate  (cytosol)
   Genes: (peg.5108) or (peg.5265)

133. Lysophospholipase L1 (2-acylglycerophosphoethanolamine, n-C14:1) (periplasm) (rxn08805), EC 3.1.1.5
   H2O + 1-Acyl-sn-glycero-3-phosphoethanolamine tetradec-7-enoyl ⇌ H+ + Glycerophosphoethanolamine + tetradecenoate  (cytosol)
   Genes: (peg.5108) or (peg.5265)

134. Lysophospholipase L2 (2-acylglycerophosphoethanolamine, n-C14:1) (rxn08840), EC 3.1.1.5
   H2O + 2-Acyl-sn-glycero-3-phosphoethanolamine tetradec-7-enoyl ⇌ H+ + Glycerophosphoethanolamine + tetradecenoate  (cytosol)
   Genes: (peg.5108) or (peg.5265)

135. Lysophospholipase L1 (2-acylglycerophosphoethanolamine, n-C16:0) (periplasm) (rxn08806), EC 3.1.1.5
   H2O + 1-Acyl-sn-glycero-3-phosphoethanolamine hexadecanoyl ⇌ H+ + Palmitate + Glycerophosphoethanolamine  (cytosol)
   Genes: (peg.5108) or (peg.5265)

136. Lysophospholipase L1 (2-acylglycerophosphoglycerol, n-C16:0) (periplasm) (rxn08813), EC 3.1.1.5
   H2O + 1-Acyl-sn-glycero-3-phosphoglycerol hexadecanoyl ⇌ H+ + Palmitate + Glycerophosphoglycerol  (cytosol)
   Genes: (peg.5108) or (peg.5265)

137. Lysophospholipase L2 (2-acylglycerophosphotidate, n-C16:0) (rxn08820), EC 3.1.1.5
   H2O + 2-hexadecanoyl-sn-glycerol 3-phosphate ⇌ H+ + Glycerol-3-phosphate + Palmitate  (cytosol)
   Genes: (peg.5108) or (peg.5265)

138. Lysophospholipase L1 (2-acylglycerophosphotidate, n-C16:1) (periplasm) (rxn08800), EC 3.1.1.5
   H2O + 1-hexadec-9-enoyl-sn-glycerol 3-phosphate ⇌ H+ + Glycerol-3-phosphate + hexadecenoate  (cytosol)
   Genes: (peg.5108) or (peg.5265)

139. Lysophospholipase L2 (2-acylglycerophosphotidate, n-C18:1) (rxn08823), EC 3.1.1.5
   H2O + 2-octadec-11-enoyl-sn-glycerol 3-phosphate ⇌ H+ + Glycerol-3-phosphate + octadecenoate  (cytosol)
   Genes: (peg.5108) or (peg.5265)

140. Phosphatidylglycerol synthase (n-C18:0) (rxn09113), EC 2.7.8.5
   Glycerol-3-phosphate + CDP-1,2-dioctadecanoylglycerol ⇌ CMP + Phosphatidylglycerophosphate dioctadecanoyl  (cytosol)
   Genes: peg.3423

141. phosphatidylglycerol phosphate phosphatase (n-C18:0) (rxn09106), EC 3.1.3.27
   H2O + Phosphatidylglycerophosphate dioctadecanoyl → Phosphate + H+ + Phosphatidylglycerol dioctadecanoyl  (cytosol)
   Genes: peg.5427

142. stearoyl-cardiolipin synthase (rxn10336)
   2 Phosphatidylglycerol dioctadecanoyl ⇌ Glycerol + Stearoylcardiolipin (B. subtilis)  (cytosol)
   Genes: (peg.4679) or (peg.5520) or (peg.5733) or (peg.628)

143. isohexadecanoyl-cardiolipin synthase (rxn10342)
   2 Diisohexadecanoylphosphatidylglycerol ⇌ Glycerol + Isohexadecanoylcardiolipin (B. subtilis)  (cytosol)
   Genes: (peg.4679) or (peg.5520) or (peg.5733) or (peg.628)

144. isopentadecanoyl-cardiolipin synthase (rxn10340)
   2 Diisopentadecanoylphosphatidylglycerol ⇌ Glycerol + Isopentadecanoylcardiolipin (B. subtilis)  (cytosol)
   Genes: (peg.4679) or (peg.5520) or (peg.5733) or (peg.628)

145. isotetradecanoyl-cardiolipin synthase (rxn10339)
   2 Diisotetradecanoylphosphatidylglycerol ⇌ Glycerol + Isotetradecanoylcardiolipin (B. subtilis)  (cytosol)
   Genes: (peg.4679) or (peg.5520) or (peg.5733) or (peg.628)

146. palmitoyl-cardiolipin synthase (rxn10334)
   2 Phosphatidylglycerol dihexadecanoyl ⇌ Glycerol + Palmitoylcardiolipin (B. subtilis)  (cytosol)
   Genes: (peg.4679) or (peg.5520) or (peg.5733) or (peg.628)

147. isoheptadecanoyl-cardiolipin synthase (rxn10337)
   2 Diisoheptadecanoylphosphatidylglycerol ⇌ Glycerol + Isoheptadecanoylcardiolipin (B. subtilis)  (cytosol)
   Genes: (peg.4679) or (peg.5520) or (peg.5733) or (peg.628)

148. Glycerophosphodiester phosphodiesterase (Glycerophosphoglycerol) (rxn08669), EC 3.1.4.46
   H2O + Glycerophosphoglycerol ⇌ Glycerol-3-phosphate + Glycerol  (cytosol)
   Genes: (peg.3591) or (peg.4925)

149. glycerol-3-phosphate acyltransferase (C14:0) (rxn08547), EC 2.3.1.15
   Glycerol-3-phosphate + Myristoyl-ACP → ACP + 1-tetradecanoyl-sn-glycerol 3-phosphate  (cytosol)
   Genes: (peg.1141) or (peg.4269 and peg.4417)

150. 2-methylpropionyl-CoA:[acyl-carrier-protein] transferase (rxn05408), EC 2.3.1.0
   Isobutyryl-CoA + ACP ⇌ CoA + isobutyryl-ACP  (cytosol)
   Genes: peg.4416

151. 2-methylpropionyl-ACP:malonyl-[acyl-carrier-protein] C-acyltransferase (decarboxylating) (rxn05409), EC 2.3.1.0
   H+ + Malonyl-acyl-carrierprotein- + isobutyryl-ACP → CO2 + ACP + 4-methyl-3-oxo-pentanoyl-ACP  (cytosol)
   Genes: (peg.1602 and peg.4057 and peg.4058) or (peg.1602 and peg.4413)

152. 3-methylbutanoyl-CoA:[acyl-carrier-protein] transferase (rxn05383), EC 2.3.1.0
   Isovaleryl-CoA + ACP ⇌ CoA + isovaleryl-ACP  (cytosol)
   Genes: peg.4416

153. 3-methylbutanoyl-ACP:malonyl-[acyl-carrier-protein] C-acyltransferase (decarboxylating) (rxn05384), EC 2.3.1.0
   H+ + Malonyl-acyl-carrierprotein- + isovaleryl-ACP → CO2 + ACP + 5-methyl-3-oxo-hexanoyl-ACP  (cytosol)
   Genes: (peg.1602 and peg.4057 and peg.4058) or (peg.1602 and peg.4413)

154. 14-methyl-pentadecanoyl-ACP:[acyl-carrier-protein] transferase (rxn05456), EC 2.3.1.0
   CoA + 14-methyl-pentadecanoyl-ACP ⇌ fa6coa + ACP  (cytosol)
   Genes: peg.4416

155. isohexadecanoyl-1-acylglycerol-3-phosphate O-acyltransferase (rxn10219), EC 2.3.1.51
   fa6coa + 1-isohexadecanoyl-sn-glycerol 3-phosphate → CoA + 1,2-diisohexadecanoyl-sn-glycerol 3-phosphate  (cytosol)
   Genes: (peg.1568) or (peg.1844) or (peg.613)

156. isohexadecanoyl-phosphatidate cytidylyltransferase (rxn10225), EC 2.7.7.41
   CTP + 1,2-diisohexadecanoyl-sn-glycerol 3-phosphate ⇌ PPi + CDP-1,2-diisohexadecanoylglycerol  (cytosol)
   Genes: peg.1163

157. isohexadecanoyl-CDPdiacylglycerol:sn-glycerol-3-phosphate 3-phosphatidyltransferase (rxn10264), EC 2.7.8.5
   Glycerol-3-phosphate + CDP-1,2-diisohexadecanoylglycerol ⇌ CMP + Diisohexadecanoylphosphatidylglycerophosphate  (cytosol)
   Genes: peg.3423

158. isohexadecanoyl-Phosphatidylglycerophosphate phosphohydrolase (rxn10270), EC 3.1.3.27
   H2O + Diisohexadecanoylphosphatidylglycerophosphate → Phosphate + H+ + Diisohexadecanoylphosphatidylglycerol  (cytosol)
   Genes: peg.5427

159. isohexadecanoyl-CDPdiacylglycerol-serine O-phosphatidyltransferase (rxn10231), EC 2.7.8.8
   L-Serine + CDP-1,2-diisohexadecanoylglycerol → CMP + H+ + Diisohexadecanoylphosphatidylserine  (cytosol)
   Genes: (peg.2621) or (peg.4715)

160. isohexadecanoyl-phosphatidylserine decarboxylase (rxn10237), EC 4.1.1.65
   2 H+ + Diisohexadecanoylphosphatidylserine ⇌ CO2 + Diisohexadecanoylphosphatidylethanolamine  (cytosol)
   Genes: peg.191

161. isohexadecanoyl-Diacylglycerol kinase (rxn10258), EC 2.7.1.107
   ATP + 1,2-Diisohexadecanoyl-sn-glycerol ⇌ ADP + 1,2-diisohexadecanoyl-sn-glycerol 3-phosphate  (cytosol)
   Genes: peg.1240

162. isohexadecanoyl-glycerol-3-phosphate O-acyltransferase (rxn10210), EC 2.3.1.15
   Glycerol-3-phosphate + fa6coa → CoA + 1-isohexadecanoyl-sn-glycerol 3-phosphate  (cytosol)
   Genes: (peg.1141) or (peg.4269 and peg.4417)

163. 12-methyl-tridecanoyl-ACP:[acyl-carrier-protein] transferase (rxn05455), EC 2.3.1.0
   CoA + 12-methyl-tridecanoyl-ACP ⇌ fa1coa + ACP  (cytosol)
   Genes: peg.4416

164. isotetradecanoyl-glycerol-3-phosphate O-acyltransferase (rxn10207), EC 2.3.1.15
   Glycerol-3-phosphate + fa1coa → CoA + 1-isotetradecanoyl-sn-glycerol 3-phosphate  (cytosol)
   Genes: (peg.1141) or (peg.4269 and peg.4417)

165. isotetradecanoyl-1-acylglycerol-3-phosphate O-acyltransferase (rxn10216), EC 2.3.1.51
   fa1coa + 1-isotetradecanoyl-sn-glycerol 3-phosphate → CoA + 1,2-diisotetradecanoyl-sn-glycerol 3-phosphate  (cytosol)
   Genes: (peg.1568) or (peg.1844) or (peg.613)

166. isotetradecanoyl-Diacylglycerol kinase (rxn10255), EC 2.7.1.107
   ATP + 1,2-Diisotetradecanoyl-sn-glycerol ⇌ ADP + 1,2-diisotetradecanoyl-sn-glycerol 3-phosphate  (cytosol)
   Genes: peg.1240

167. isotetradecanoyl-phosphatidate cytidylyltransferase (rxn10222), EC 2.7.7.41
   CTP + 1,2-diisotetradecanoyl-sn-glycerol 3-phosphate ⇌ PPi + CDP-1,2-diisotetradecanoylglycerol  (cytosol)
   Genes: peg.1163

168. isotetradecanoyl-CDPdiacylglycerol:sn-glycerol-3-phosphate 3-phosphatidyltransferase (rxn10261), EC 2.7.8.5
   Glycerol-3-phosphate + CDP-1,2-diisotetradecanoylglycerol ⇌ CMP + Diisotetradecanoylphosphatidylglycerophosphate  (cytosol)
   Genes: peg.3423